# Degradation of aromatic compounds - Methanococcus maripaludis KA1
KEGG pathway mmak01220
Organism: Methanococcus maripaludis KA1 (Prokaryotes > Archaea > Methanobacteriota > Methanococcus)
Derived from the reference map by orthology, which does not show that the pathway is active here.
Class: Pathway map

Microorganisms are known to be capable of degrading diverse chemical substances including man-made chemicals in the environment that are mostly aromatic compounds. This diagram illustrates combination patterns of reaction modules for biodegradation of aromatic compounds, consisting of three main types of ring dihydroxylation modules, followed by meta- or ortho-cleavage modules, together with an optional preprocessing module for converting methyl group to carboxyl group on the aromatic ring.

## Reactions
  2-Hydroxymuconate <=> gamma-Oxalocrotonate (R03966, EC 5.3.2.6). Catalysed by 4-oxalocrotonate tautomerase: MMKA1_10100.
  2-Hydroxy-5-methyl-cis,cis-muconate <=> 2-Oxo-5-methyl-cis-muconate (R05389, EC 5.3.2.6). Catalysed by 4-oxalocrotonate tautomerase: MMKA1_10100.
  2-Carboxy-2,5-dihydro-5-oxofuran-2-acetate => 2-Oxo-2,3-dihydrofuran-5-acetate. 2-Carboxy-2,5-dihydro-5-oxofuran-2-acetate <=> 2-Oxo-2,3-dihydrofuran-5-acetate + CO2 (R03470, EC 4.1.1.44). Catalysed by 4-carboxymuconolactone decarboxylase: MMKA1_08630.
  Phenol => 4-Hydroxybenzoate. 4-Hydroxybenzoate <=> Phenol + CO2 (R01238, EC 4.1.1.61). Catalysed by flavin prenyltransferase: MMKA1_17810.
